One subsystem of 165185.0 (lanl/friendlyNets), a genome-scale metabolic model of uncultured Eubacterium sp.: 58 reactions and 37 genes.
The model file names no subsystems; reactions are grouped by the subsystem or pathway that their identifiers have in BiGG, VMH, KEGG or MetaCyc, so a group may be only a fragment of its pathway.

reaction | equation | compartment | EC | gene rule | PMID
ATP:CMP phosphotransferase | ATP + CMP + H+ <-> ADP + CDP | cytosol | 2.7.4.14, 2.7.4.25 | SCJ71247.1 or SCJ36945.1 or SCJ92617.1 | -
2'-Deoxycytidine diphosphate:oxidized-thioredoxin 2'-oxidoreductase | CDP + trdrd -> H2O + dCDP + trdox | cytosol | 1.17.4.1 | - | -
ATP:dCMP phosphotransferase | dCMP + ATP + H+ <-> dCDP + ADP | cytosol | 2.7.4.14, 2.7.4.25 | SCJ71247.1 or SCJ36945.1 or SCJ92617.1 | -
dCTP:cytidine 5'-phosphotransferase | dCTP + Cytidine <-> CMP + H+ + dCDP | cytosol | 2.7.1.48 | SCJ95854.1 or SCK01655.1 | -
dCTP:uridine 5'-phosphotransferase | Uridine + dCTP <-> H+ + UMP + dCDP | cytosol | 2.7.1.48 | SCJ95854.1 or SCK01655.1 | -
dATP:uridine 5'-phosphotransferase | dATP + Uridine <-> dADP + H+ + UMP | cytosol | 2.7.1.48 | SCJ95854.1 or SCK01655.1 | -
Uridine 5'-monophosphate phosphohydrolase | H2O + UMP -> Phosphate + Uridine | cytosol | 3.1.3.5 | SCJ97320.1 or SCK00201.1 or SCJ57259.1 | -
dTTP:uridine 5'-phosphotransferase | Uridine + TTP -> H+ + UMP + dTDP | cytosol | 2.7.1.48 | SCJ95854.1 or SCK01655.1 | -
dGTP:uridine 5'-phosphotransferase | dGTP + Uridine <-> H+ + UMP + dGDP | cytosol | 2.7.1.48 | SCJ95854.1 or SCK01655.1 | -
ATP:UMP phosphotransferase | ATP + H+ + UMP <-> ADP + UDP | cytosol | 2.7.4.14, 2.7.4.22, 2.7.4.4 | SCJ74199.1 | -
dUTP:uridine 5'-phosphotransferase | Uridine + dUTP <-> H+ + UMP + dUDP | cytosol | 2.7.1.48 | SCJ95854.1 or SCK01655.1 | -
ITP:uridine 5'-phosphotransferase | ITP + Uridine <-> H+ + IDP + UMP | cytosol | 2.7.1.48 | SCJ95854.1 | -
ITP:cytidine 5'-phosphotransferase | ITP + Cytidine <-> IDP + CMP + H+ | cytosol | 2.7.1.48 | SCJ95854.1 | -
dUTP:cytidine 5'-phosphotransferase | dUTP + Cytidine <-> dUDP + CMP + H+ | cytosol | 2.7.1.48 | SCJ95854.1 or SCK01655.1 | -
ATP:dUMP phosphotransferase | ATP + H+ + dUMP <-> ADP + dUDP | cytosol | 2.7.4.4, 2.7.4.9 | SCJ86745.1 | -
dGTP:cytidine 5'-phosphotransferase | dGTP + Cytidine <-> CMP + H+ + dGDP | cytosol | 2.7.1.48 | SCJ95854.1 or SCK01655.1 | -
ATP:dTMP phosphotransferase | ATP + H+ + dTMP <-> ADP + dTDP | cytosol | 2.7.4.12, 2.7.4.13, 2.7.4.9 | SCJ86745.1 | -
ATP:dTDP phosphotransferase | ATP + dTDP -> ADP + TTP | cytosol | 2.7.4.6 | - | -
dTTP:cytidine 5'-phosphotransferase | TTP + Cytidine -> CMP + H+ + dTDP | cytosol | 2.7.1.48 | SCJ95854.1 or SCK01655.1 | -
UTP:uridine 5'-phosphotransferase | UTP + Uridine -> UDP + H+ + UMP | cytosol | 2.7.1.48 | SCJ95854.1 or SCK01655.1 | -
Uridine:phosphate alpha-D-ribosyltransferase | Phosphate + Uridine <-> Uracil + Ribose 1-phosphate | cytosol | 2.4.2.2, 2.4.2.3 | SCJ90780.1 | -
uracil hydro-lyase (adding D-ribose 5-phosphate;pseudouridine-5'-phosphate-forming) | Uracil + ribose-5-phosphate -> Pseudouridine 5'-phosphate + H2O | cytosol | 3.2.-.-, 4.2.1.70 | SCK01603.1 or SCK02598.1 | -
UMP:diphosphate phospho-alpha-D-ribosyltransferase | Uracil + PRPP -> PPi + H+ + UMP | cytosol | 2.4.2.9 | SCJ49690.1 | -
deoxyuridine:orthophosphate 2-deoxy-D-ribosyltransferase | Phosphate + Deoxyuridine <-> Uracil + deoxyribose-1-phosphate | cytosol | 2.4.2.1, 2.4.2.23, 2.4.2.3 | SCJ90780.1 or SCK01390.1 or SCJ91623.1 or SCJ98361.1 | -
thymidine:phosphate deoxy-alpha-D-ribosyltransferase | Thymidine + Phosphate <-> Thymine + deoxyribose-1-phosphate | cytosol | 2.4.2.2, 2.4.2.4 | SCJ90780.1 | -
Cytidine:orthophosphate alpha-D-ribosyltransferase | Phosphate + Cytidine <-> Cytosine + Ribose 1-phosphate | cytosol | 2.4.2.2 | SCJ90780.1 | -
GTP:uridine 5'-phosphotransferase | GTP + Uridine -> GDP + H+ + UMP | cytosol | 2.7.1.48 | SCJ95854.1 | -
ATP:uridine 5'-phosphotransferase | ATP + Uridine -> ADP + H+ + UMP | cytosol | 2.7.1.48 | SCJ95854.1 | -
dATP:cytidine 5'-phosphotransferase | dATP + Cytidine <-> CMP + H+ + dADP | cytosol | 2.7.1.48 | SCJ95854.1 or SCK01655.1 | -
NADPH:oxidized-thioredoxin oxidoreductase | NADPH + H+ + trdox <-> NADP + trdrd | cytosol | 1.6.4.5, 1.8.1.9 | SCJ73918.1 or SCJ82988.1 | -
2'-Deoxyuridine 5'-triphosphate:oxydized-thioredoxin 2'-oxidoreductase | trdrd + CTP -> trdox + H2O + dCTP | cytosol | 1.17.4.2 | SCJ79462.1 | -
2'-Deoxyuridine 5'-triphosphate:oxydized-thioredoxin 2'-oxidoreductase | UTP + trdrd -> H2O + dUTP + trdox | cytosol | 1.17.4.2 | SCJ79462.1 | -
dUTP nucleotidohydrolase | H2O + dUTP -> PPi + 2 H+ + dUMP | cytosol | 3.6.1.19, 3.6.1.23 | SCJ82380.1 | -
2'-Deoxyuridine 5'-monophosphate phosphohydrolase | H2O + dUMP -> Phosphate + Deoxyuridine | cytosol | 3.1.3.5 | SCJ57259.1 or SCJ97320.1 or SCK00201.1 or SCJ57259.1 | -
ATP:deoxyuridine 5'-phosphotransferase | Deoxyuridine + ATP -> ADP + H+ + dUMP | cytosol | 2.7.1.21 | SCJ77415.1 | -
5,10-Methylenetetrahydrofolate:dUMP C-methyltransferase | 5-10-Methylenetetrahydrofolate + dUMP -> dTMP + Dihydrofolate | cytosol | 2.1.1.45 | SCK01565.1 | -
Thymidylate 5'-phosphohydrolase | dTMP + H2O -> Phosphate + Thymidine | cytosol | 3.1.3.35, 3.1.3.5 | SCJ97320.1 or SCK00201.1 or SCJ57259.1 | -
ATP:thymidine 5'-phosphotransferase | ATP + Thymidine -> ADP + H+ + dTMP | cytosol | 2.7.1.21 | SCJ77415.1 | -
ATP:CDP phosphotransferase | ATP + CDP -> ADP + CTP | cytosol | 2.7.4.6 | - | -
CTP diphosphohydrolase (diphosphate-forming) | H2O + CTP -> PPi + CMP + 2 H+ | cytosol | 3.6.1.-, 3.6.1.65, 3.6.1.8 | SCK02991.1 | -
2'-Deoxycytidine 5'-monophosphate phosphohydrolase | H2O + dCMP -> Deoxycytidine + Phosphate | cytosol | 3.1.3.-, 3.1.3.5 | SCJ57259.1 or SCJ97320.1 or SCK00201.1 | -
Deoxycytidine aminohydrolase | H2O + H+ + Deoxycytidine -> NH3 + Deoxyuridine | cytosol | 3.5.4.14, 3.5.4.5 | SCJ92140.1 | -
dCMP aminohydrolase | H2O + H+ + dCMP -> dUMP + NH3 | cytosol | 3.5.4.12 | SCK02371.1 | -
(S)-Dihydroorotate amidohydrolase | S-Dihydroorotate + H2O <-> N-Carbamoyl-L-aspartate + H+ | cytosol | 3.5.2.3 | SCJ70063.1 or SCJ47204.1 | -
Cytidine-5'-monophosphate phosphohydrolase | H2O + CMP -> Phosphate + Cytidine | cytosol | 3.1.3.5, 3.1.3.91 | SCJ97320.1 or SCK00201.1 or SCJ57259.1 | -
GTP:cytidine 5'-phosphotransferase | GTP + Cytidine -> GDP + CMP + H+ | cytosol | 2.7.1.-, 2.7.1.48 | SCJ95854.1 | -
ATP:cytidine 5'-phosphotransferase | ATP + Cytidine -> ADP + CMP + H+ | cytosol | 2.7.1.-, 2.7.1.213, 2.7.1.48 | SCJ95854.1 | -
UTP:cytidine 5'-phosphotransferase | UTP + Cytidine -> UDP + CMP + H+ | cytosol | 2.7.1.48 | SCJ95854.1 | -
Cytidine aminohydrolase | H2O + H+ + Cytidine -> NH3 + Uridine | cytosol | 3.5.4.5 | SCJ92140.1 | -
hydrogen-carbonate:L-glutamine amido-ligase (ADP-forming, carbamate-phosphorylating) | H2O + 2 ATP + L-Glutamine + H2CO3 -> 2 ADP + Phosphate + L-Glutamate + 2 H+ + Carbamoylphosphate | cytosol | 6.3.5.5 | SCK00346.1 and SCK00342.1 | -
Carbamoyl-phosphate:L-aspartate carbamoyltransferase | L-Aspartate + Carbamoylphosphate -> Phosphate + H+ + N-Carbamoyl-L-aspartate | cytosol | 2.1.3.2 | SCJ46974.1 or SCJ46932.1 | -
(S)-dihydroorotate:NAD+ oxidoreductase | NAD + S-Dihydroorotate <-> NADH + H+ + Orotate | cytosol | 1.3.1.14, 1.3.3.2 | SCJ47108.1 or SCJ47161.1 | -
Orotidine-5'-phosphate:diphosphate phospho-alpha-D-ribosyl-transferase | Orotate + PRPP -> PPi + H+ + Orotidylic acid | cytosol | 2.4.2.10 | SCJ47021.1 | -
orotidine-5'-phosphate carboxy-lyase (UMP-forming) | Orotidylic acid + H+ -> CO2 + UMP | cytosol | 4.1.1.23 | SCJ47062.1 | -
ATP:UDP phosphotransferase | ATP + UDP -> ADP + UTP | cytosol | 2.7.4.6 | - | -
Uridine triphosphate pyrophosphohydrolase | H2O + UTP -> PPi + 2 H+ + UMP | cytosol | 3.6.1.19, 3.6.1.8 | SCK02991.1 | -
UTP:L-glutamine amido-ligase (ADP-forming) | H2O + ATP + L-Glutamine + UTP -> ADP + Phosphate + L-Glutamate + CTP + 2 H+ | cytosol | 6.3.4.2 | SCK00209.1 | -
UTP:ammonia ligase(ADP-forming) | ATP + NH3 + UTP -> ADP + Phosphate + CTP + 2 H+ | cytosol | 6.3.4.2 | SCK00209.1 | -

Genes: SCJ71247.1, SCJ36945.1, SCJ92617.1, SCJ95854.1, SCK01655.1, SCJ57259.1, SCJ97320.1, SCK00201.1, SCJ79462.1, SCJ47062.1, SCK02371.1, SCJ47021.1, SCJ70063.1, SCJ47204.1, SCK02991.1, SCJ90780.1, SCJ77415.1, SCK01603.1, SCK02598.1, SCJ49690.1, SCK00209.1, SCJ46974.1, SCJ46932.1, SCK00346.1, SCK00342.1, SCJ47108.1, SCJ47161.1, SCJ86745.1, SCJ92140.1, SCJ74199.1, SCK01390.1, SCJ91623.1, SCJ98361.1, SCJ82380.1, SCJ73918.1, SCJ82988.1, SCK01565.1

Subsystem: Pyrimidine metabolism